A KEGG organism pathway
Organism: Novosphingobium sp. THN1 (Prokaryotes > Bacteria > Alphaproteobacteria > Novosphingobium)
Genes are placed on KEGG's reference pathway by orthology. The organism may not use every step.
Only part of this genome's gene assignments is listed here.

## Genes
* C7W88_11510: DNA ligase (NAD(+)) LigA [K01972; EC 6.5.1.2]
* C7W88_05410: replicative DNA helicase [K02314; EC 5.6.2.3]
* C7W88_14140: DNA primase [K02316; EC 2.7.7.101]
* C7W88_10605: DNA polymerase III subunit beta [K02338; EC 2.7.7.7]
* C7W88_22280: DNA polymerase III subunit delta [K02340; EC 2.7.7.7]
* dnaQ (C7W88_05565): DNA polymerase III subunit epsilon [K02342; EC 2.7.7.7]
* C7W88_10230: DNA polymerase III subunit gamma/tau [K02343; EC 2.7.7.7]
* C7W88_01130: ribonuclease HI [K03469; EC 3.1.26.4]
* C7W88_09530: ribonuclease HI [K03469; EC 3.1.26.4]
* C7W88_12030: ribonuclease HII [K03470; EC 3.1.26.4]

Name of this pathway: DNA replication - Novosphingobium sp. THN1
KEGG pathway not03030
Class: Genetic Information Processing > Replication and repair

A complex network of interacting proteins and enzymes is required for DNA replication. Generally, DNA replication follows a multistep enzymatic pathway. At the DNA replication fork, a DNA helicase (DnaB or MCM complex) precedes the DNA synthetic machinery and unwinds the duplex parental DNA in cooperation with the SSB or RPA. On the leading strand, replication occurs continuously in a 5 to 3 direction, whereas on the lagging strand, DNA replication occurs discontinuously by synthesis and joining of short Okazaki fragments. In prokaryotes, the leading strand replication apparatus consists of a DNA polymerase (pol III core), a sliding clamp (beta), and a clamp loader (gamma delta complex). The DNA primase (DnaG) is needed to form RNA primers. Normally, during replication of the lagging-strand DNA template, an RNA primer is removed either by an RNase H or by the 5 to 3 exonuclease activity of DNA pol I, and the DNA ligase joins the Okazaki fragments. In eukaryotes, three DNA polymerases (alpha, delta, and epsilon) have been identified. DNA primase forms a permanent complex with DNA polymerase alpha. PCNA and RFC function as a clamp and a clamp loader. FEN 1 and RNase H1 remove the RNA from the Okazaki fragments and DNA ligase I joins the DNA.
